adenine and adenosine salvage I in an organism or community that the file does not name
Subsystem of filtered-Reactions.tbl (DriesClose/Validation-PaRMMoSaHN), a genome-scale metabolic model of an organism or community that the file does not name. It holds 15 reactions and 6 genes.

- Phosphate + Adenosine ⇌ Adenine + Ribose 1-phosphate in the cytosol. Adenosine:phosphate alpha-D-ribosyltransferase (EC 2.4.2.1), encoded by MAHDIM_05750.
- PRPP + Adenine → PPi + H+ + AMP in the cytosol. AMP:diphosphate phospho-D-ribosyltransferase (EC 2.4.2.7), encoded by MAHDIM_00525 or MAHDIM_03675 or MAHDIM_08255.
- Phosphate + Deoxyadenosine ⇌ Adenine + deoxyribose-1-phosphate in the cytosol. Deoxyadenosine:orthophosphate ribosyltransferase (EC 2.4.2.1), encoded by MAHDIM_05750.
- Phosphate + Deoxyguanosine ⇌ Guanine + deoxyribose-1-phosphate in the cytosol. Deoxyguanosine:orthophosphate ribosyltransferase (EC 2.4.2.2, 2.4.2.4), encoded by MAHDIM_05750 or MAHDIM_07850.
- PRPP + Guanine → PPi + H+ + GMP in the cytosol. GMP:diphosphate 5-phospho-alpha-D-ribosyltransferase (EC 2.4.2.7), encoded by MAHDIM_00525 or MAHDIM_03675 or MAHDIM_06525 or MAHDIM_08255.
- Phosphate + Guanosine ⇌ Ribose 1-phosphate + Guanine in the cytosol. guanosine:phosphate alpha-D-ribosyltransferase (EC 2.4.2.1), encoded by MAHDIM_05750.
- Phosphate + Inosine ⇌ Ribose 1-phosphate + HYXN in the cytosol. inosine:phosphate alpha-D-ribosyltransferase (EC 2.4.2.1), encoded by MAHDIM_05750.
- Phosphate + Deoxyinosine ⇌ HYXN + deoxyribose-1-phosphate in the cytosol. Deoxyinosine:orthophosphate ribosyltransferase (EC 2.4.2.2, 2.4.2.4), encoded by MAHDIM_05750 or MAHDIM_07850.
- Phosphate + Deoxyuridine ⇌ Uracil + deoxyribose-1-phosphate in the cytosol. deoxyuridine:orthophosphate 2-deoxy-D-ribosyltransferase (EC 2.4.2.2, 2.4.2.4), encoded by MAHDIM_05750 or MAHDIM_07850.
- Phosphate + Nebularine ⇌ Ribose 1-phosphate + Purine in the cytosol. purine-nucleoside:phosphate ribosyltransferase (EC 2.4.2.1), encoded by MAHDIM_05750.
- Phosphate + N-Ribosylnicotinamide → H+ + Ribose 1-phosphate + Nicotinamide in the cytosol. N-Ribosylnicotinamide:orthophosphate ribosyltransferase (EC 2.4.2.1), encoded by MAHDIM_05750.
- Phosphate + Nicotinate D-ribonucleoside → H+ + Ribose 1-phosphate + Niacin in the cytosol. Nicotinate D-ribonucleoside:orthophosphate ribosyltransferase (EC 2.4.2.1), encoded by MAHDIM_05750.
- Phosphate + Xanthosine → Ribose 1-phosphate + XAN in the cytosol. Xanthosine:orthophosphate ribosyltransferase (EC 2.4.2.1), encoded by MAHDIM_05750.
- PRPP + 5-Amino-4-imidazolecarboxyamide → PPi + H+ + AICAR in the cytosol. 1-(5'-Phosphoribosyl)-5-amino-4-imidazolecarboxamide:pyrophosphate phosphoribosyltransferase (EC 2.4.2.7), encoded by MAHDIM_03675.
- PPi + H+ + AICAR ⇌ PRPP + C04051 in the cytosol. adenine phosphoribosyltransferase (EC 2.4.2.7), encoded by MAHDIM_03675.